One subsystem of 16bestgem Ectocarpus sp7, a genome-scale metabolic model of Ectocarpus: 3 reactions and 26 genes.

1. Ethanol:NAD+ oxidoreductase
   NAD+ + ethanol ⇌ acetaldehyde + NADH + H+  (cytosol)
   Genes: (Ec_03_002970_1) or (Ec_16_001960_1 and Ec_16_001960_2) or (Ec_19_005190_1) or (Ec_19_005210_1) or (Ec_00_003330_1) or (Ec_19_005190_1 and Ec_19_005210_1) or (Ec_18_003270_1)

2. aldehyde dehydrogenase (NAD+)
   acetaldehyde + H2O + NAD+ → acetate + NADH + 2 H+  (cytosol)
   Genes: (Ec_11_002450_1) or (Ec_19_004560_1 and Ec_19_004560_2 and Ec_23_003910_1) or (Ec_20_003790_1 and Ec_26_000920_1) or (Ec_12_008390_1) or (Ec_19_004560_1 and Ec_19_004560_2) or (Ec_20_003790_1) or (Ec_25_002580_1) or (Ec_26_000920_1) or (Ec_23_003910_1) or (Ec_20_001280_1) or (Ec_01_003210_1) or (Ec_06_003440_1) or (Ec_00_005920_1) or (Ec_10_006070_1)

3. Acetate:CoA ligase (AMP-forming)
   coenzyme A + acetate + ATP ⇌ acetyl-CoA + diphosphate + AMP  (cytosol)
   Genes: (Ec_01_001560_1) or (Ec_21_006210_1) or (Ec_04_001280_1) or (Ec_00_010980_1 and Ec_07_006170_1 and Ec_07_006170_2)

Subsystem: ethanol degradation II